Cyanate Degradation (SMP0355022)

Organism: Acinetobacter junii SH205
Category: Metabolite Pathway / Metabolic
Propagated by homology from SMP0002111

Summary:
The cyanate degradation pathway begins with the transportation of cyanate into the cytosol through a cynX transporter. Once inside the cytosol cyanate reacts with hydrogen carbonate and a hydrogen ion through a cyanase resulting in the release of carbon dioxide and carbamate. Carbamate reacts spontaneously with hydrogen resulting in the release of ammonium and carbon dioxide. Carbon dioxide reacts with water through carbonic anhydrase resulting in the release of hydrogen ion and hydrogen carbonate.